Butirosin and neomycin biosynthesis in Lactobacillus johnsonii (strain FI9785)
Subsystem of Path2Models BMID000000141107, a genome-scale metabolic model of Lactobacillus johnsonii (strain FI9785). It holds 1 reaction and 1 gene.
The model assigns no subsystems; reactions are grouped by the KEGG pathway of their KEGG reaction, so a group may be only a fragment of its pathway. Arrows are two-way because the pipeline did not curate directions.

1. FMNH2:NADP+ oxidoreductase (MNXR55424_i), EC 1.5.1.-, 1.5.1.29, 1.5.1.38, 1.5.1.39
   2 H(+) + flavin mononucleotide + NADPH <=> FMNH2 + NADP(+)  (intracellular)
   Genes: MetaCyc_GJ95_259_MONOMER